One subsystem of Gut microbiome atlas model msp_0021, a genome-scale metabolic model of Bacteroides xylanisolvens (metagenomic species pangenome msp_0021): 3 reactions.
The model file names no subsystems; reactions are grouped by the subsystem or pathway that their identifiers have in BiGG, VMH, KEGG or MetaCyc, so a group may be only a fragment of its pathway.

reaction | equation | compartment | EC | gene rule | PMID
Cephalosporin-C acetylhdrolase | H2O + Cephalosporin C => Acetate + H+ + Deacetylcephalosporin C | cytosol | 3.1.1.41 | - | -
cephalosporin C:oxygen oxidoreductase (deaminating) | H2O + O2 + Cephalosporin C => NH3 + H2O2 + 7-(5-Carboxyl-5-oxopentanyl)aminocephalosporinate | cytosol | 1.4.3.3 | - | -
Penicillin hydrolase | H2O + Penam => H+ + Penicilloic acid | cytosol | 3.5.2.6 | - | -

Subsystem: Penicillin and cephalosporin biosynthesis